One subsystem of AGORA2 Salmonella enterica subsp enterica serovar Heidelberg str SL486, a genome-scale metabolic model of Salmonella enterica subsp enterica serovar Heidelberg str SL486, version 2.01: 21 reactions and 21 genes.

1. acetyl-CoA C-acyltransferase (butanoyl-CoA) (r), EC 2.3.1.16
   Acetyl-CoA + Butanoyl-CoA <-> 3-Oxohexanoyl-CoA + Coenzyme A  (cytosol)
   Genes: (WP_000438778.1 or SEHB_RS10800 or SEHB_RS19935 or WP_001248122.1) or (SEHB_RS10800 or SEHB_RS12005 or SEHB_RS19935 or WP_000665980.1)

2. acetyl-CoA C-acyltransferase (hexanoyl-CoA) (r), EC 2.3.1.16
   Acetyl-CoA + Hexanoyl-CoA (n-C6:0CoA) <-> 3-Oxooctanoyl-CoA + Coenzyme A  (cytosol)
   Genes: WP_001248122.1 or SEHB_RS19935 or SEHB_RS10800 or WP_000438778.1

3. acetyl-CoA C-acyltransferase (octanoyl-CoA) (r), EC 2.3.1.16
   Acetyl-CoA + Octanoyl-CoA (n-C8:0CoA) <-> 3-Oxodecanoyl-CoA + Coenzyme A  (cytosol)
   Genes: WP_000438778.1 or SEHB_RS10800 or SEHB_RS19935 or WP_001248122.1

4. acetyl-CoA C-acyltransferase (decanoyl-CoA) (r), EC 2.3.1.16
   Acetyl-CoA + Decanoyl-CoA (n-C10:0CoA) <-> 3-Oxododecanoyl-CoA + Coenzyme A  (cytosol)
   Genes: WP_001248122.1 or SEHB_RS19935 or SEHB_RS10800 or WP_000438778.1

5. acetyl-CoA C-acyltransferase (dodecanoyl-CoA) (r), EC 2.3.1.16
   Acetyl-CoA + Dodecanoyl-CoA (n-C12:0CoA) <-> 3-Oxotetradecanoyl-CoA + Coenzyme A  (cytosol)
   Genes: WP_001248122.1 or SEHB_RS19935 or SEHB_RS10800 or WP_000438778.1

6. acetyl-CoA C-acyltransferase (tetradecanoyl-CoA) (r), EC 2.3.1.16
   Acetyl-CoA + Tetradecanoyl-CoA (n-C14:0CoA) <-> 3-oxopalmitoyl-CoA(4-) + Coenzyme A  (cytosol)
   Genes: SEHB_RS10800 or WP_000438778.1 or WP_001248122.1 or SEHB_RS19935

7. O-Acylcarnitine acylhydrolase
   Water + O-Acylcarnitine <-> R total + L-Carnitine + proton  (cytosol)
   Genes: SEHB_RS02965 or WP_000815471.1

8. crotonobetainyl-CoA: carnitine CoA transferase, EC 2.8.3.21
   L-Carnitine + crotonobetainyl-CoA <-> L-Carnitinyl-CoA + crotonobetaine  (cytosol)
   Genes: SEHB_RS15165

9. Butyrobetainyl-CoA conversion to crotonobetainyl-CoA
   gamma-butyrobetainyl-CoA + Nicotinamide adenine dinucleotide <-> crotonobetainyl-CoA + proton + Nicotinamide adenine dinucleotide - reduced  (cytosol)

10. Acylcoa Hydrolase, Cis, Cis-11, 14-Eicosadienoyl Coenzyme A
   cis,cis-11,14-eicosadienoyl-CoA + Water -> Coenzyme A + Cis,Cis-11,14-Eicosadienoic Acid + proton  (cytosol)
   Genes: WP_000425488.1 or SEHB_RS09820

11. (13Z,16Z)-Docosadi-13,16-enoyl-CoA hydrolase
   (13Z,16Z)-Docosadi-13,16-enoyl-CoA + Water <-> Coenzyme A + 13,16-Docosadienoic acid + 2 proton  (cytosol)
   Genes: SEHB_RS09820 or WP_000425488.1

12. fatty-acyl-ACP hydrolase, EC 3.1.2.21
   Water + Octanoyl-ACP (n-C8:0ACP) -> acyl carrier protein + proton + octanoate (n-C8:0)  (cytosol)
   Genes: WP_000425488.1 or SEHB_RS09820

13. Acetyl Coenzyme A Acp Transacylase, EC 2.3.1.38
   acyl carrier protein + Acetyl-CoA <-> Acetyl-ACP + Coenzyme A  (cytosol)
   Genes: SEHB_RS22640 and SEHB_RS18240

14. fatty-acyl-ACP hydrolase
   Decanoyl-ACP (n-C10:0ACP) + Water <-> acyl carrier protein + caprate + proton  (cytosol)
   Genes: SEHB_RS09820 or WP_000425488.1

15. Malonyl Coenzyme A-Acp Transacylase, EC 2.3.1.85
   acyl carrier protein + Malonyl-CoA <-> Coenzyme A + Malonyl-[acyl-carrier protein]  (cytosol)
   Genes: SEHB_RS22635

16. (3S)-3-Hydroxyacyl-CoA:NAD+ oxidoreductase
   (S)-3-Hydroxyacyl-CoA + Nicotinamide adenine dinucleotide <-> 3-Oxoacyl-CoA + proton + Nicotinamide adenine dinucleotide - reduced  (cytosol)
   Genes: SEHB_RS10795 or SEHB_RS19940

17. Palmitoyl Coenzyme A Hydrolase, EC 3.1.2.2
   clupanodonyl CoA + Water -> clupanodonic acid + Coenzyme A + proton  (cytosol)
   Genes: WP_000425488.1 or SEHB_RS09820

18. Palmitoyl Coenzyme A Hydrolase, EC 3.1.2.2
   11Z,14Z,17Z-Eicosatrienoyl Coenzyme A + Water -> 11,14,17-Eicosatrienoic acid + Coenzyme A + proton  (cytosol)
   Genes: SEHB_RS09820 or WP_000425488.1

19. Palmitoyl Coenzyme A Hydrolase, EC 3.1.2.2
   adrenyl coenzyme A + Water -> adrenic acid + Coenzyme A + proton  (cytosol)
   Genes: WP_000425488.1 or SEHB_RS09820

20. Palmitoyl-CoA:retinol O-acyltransferase
   O2 + Palmitoyl-CoA (n-C16:0CoA) + All-trans-Retinol -> Retinyl Palmitate + Coenzyme A + Water  (cytosol)
   Genes: SEHB_RS10540 or WP_000582915.1 or WP_000086692.1

21. (5-Glutamyl)-Peptide:Amino-Acid 5-Glutamyltransferase Arachidonic Acid Metabolism, EC 3.4.19.14
   Water + leukotriene C4(2-) <-> L-glutamate + Leukotriene D4  (cytosol)
   Genes: WP_001030504.1 or WP_001113064.1

Subsystem: Fatty acid oxidation